pair6_20-280GAP (csiro/PLUM): tRNA charging
Organism: Pseudomonas aeruginosa PAO1
17 reactions and 21 genes.
The model file names no subsystems; reactions are grouped by the subsystem or pathway that their identifiers have in BiGG, VMH, KEGG or MetaCyc, so a group may be only a fragment of its pathway.

1. Alanyl-tRNA synthetase (ALATRS), EC 6.1.1.7
   L-Alanine + ATP + tRNA(Ala) ⇌ L-Alanyl-tRNA(Ala) + AMP + Diphosphate  (cytosol)
   Genes: alaS

2. Arginyl-tRNA synthetase (ARGTRS), EC 6.1.1.19
   L-Arginine + ATP + tRNA(Arg) → AMP + L-Arginyl-tRNA(Arg) + Diphosphate  (cytosol)
   Genes: argS

3. Aspartyl-tRNA synthetase (ASPTRS), EC 6.1.1.12, 6.1.1.23
   L-Aspartate + ATP + tRNA(Asp) → AMP + L-Aspartyl-tRNA(Asp) + Diphosphate  (cytosol)
   Genes: aspS

4. Cysteinyl-tRNA synthetase (CYSTRS), EC 6.1.1.15, 6.1.1.16
   ATP + L-Cysteine + tRNA(Cys) → AMP + L-Cysteinyl-tRNA(Cys) + Diphosphate  (cytosol)
   Genes: cysS

5. Glycyl-tRNA synthetase (GLYTRS), EC 6.1.1.14
   ATP + Glycine + tRNA(Gly) → AMP + Glycyl-tRNA(Gly) + Diphosphate  (cytosol)
   Genes: glyQ and glyS

6. Histidyl-tRNA synthetase (HISTRS), EC 6.1.1.21
   ATP + L-Histidine + tRNA(His) → AMP + L-Histidyl-tRNA(His) + Diphosphate  (cytosol)
   Genes: PA4939 or hisS

7. Isoleucyl-tRNA synthetase (ILETRS), EC 6.1.1.5
   ATP + L-Isoleucine + tRNA(Ile) → AMP + L-Isoleucyl-tRNA(Ile) + Diphosphate  (cytosol)
   Genes: ileS

8. Leucyl-tRNA synthetase (LEUTRS), EC 6.1.1.4
   ATP + L-Leucine + tRNA(Leu) → AMP + L-Leucyl-tRNA(Leu) + Diphosphate  (cytosol)
   Genes: leuS

9. Lysyl-tRNA synthetase (LYSTRS), EC 6.1.1.6
   ATP + L-Lysine + tRNA(Lys) → AMP + L-Lysine-tRNA (Lys) + Diphosphate  (cytosol)
   Genes: lysS

10. Methionyl-tRNA synthetase (METTRS), EC 6.1.1.10
   ATP + L-Methionine + tRNA(Met) → AMP + L-Methionyl-tRNA (Met) + Diphosphate  (cytosol)
   Genes: metG

11. Phenylalanyl-tRNA synthetase (PHETRS), EC 6.1.1.20
   ATP + L-Phenylalanine + tRNA(Phe) → AMP + L-Phenylalanyl-tRNA(Phe) + Diphosphate  (cytosol)
   Genes: pheS and pheT

12. Prolyl-tRNA synthetase (PROTRS), EC 6.1.1.15
   ATP + L-Proline + tRNA(Pro) → AMP + Diphosphate + L-Prolyl-tRNA(Pro)  (cytosol)
   Genes: proS

13. Seryl-tRNA synthetase (SERTRS), EC 6.1.1.11
   ATP + L-Serine + tRNA(Ser) → AMP + Diphosphate + L-Seryl-tRNA(Ser)  (cytosol)
   Genes: serS

14. Threonyl-tRNA synthetase (THRTRS), EC 6.1.1.3
   ATP + L-Threonine + tRNA(Thr) → AMP + Diphosphate + L-Threonyl-tRNA(Thr)  (cytosol)
   Genes: thrS

15. Tryptophanyl-tRNA synthetase (TRPTRS), EC 6.1.1.2
   ATP + tRNA(Trp) + L-Tryptophan → AMP + Diphosphate + L-Tryptophanyl-tRNA(Trp)  (cytosol)
   Genes: trpS

16. Tyrosyl-tRNA synthetase (TYRTRS), EC 6.1.1.1
   ATP + tRNA(Tyr) + L-Tyrosine → AMP + Diphosphate + L-Tyrosyl-tRNA(Tyr)  (cytosol)
   Genes: tyrS or tyrZ

17. Valyl-tRNA synthetase (VALTRS), EC 6.1.1.9
   ATP + tRNA(Val) + L-Valine → AMP + Diphosphate + L-Valyl-tRNA(Val)  (cytosol)
   Genes: valS

Genes: alaS, argS, aspS, cysS, glyQ, glyS, PA4939, hisS, ileS, leuS, lysS, metG, pheS, pheT, proS, serS, thrS, trpS, tyrS, tyrZ, valS